Organism: Homo sapiens
Category: Metabolic

Description:
A triglyceride (TG, triacylglycerol, TAG, or triacylglyceride) is an ester derived from glycerol and three fatty acids. Triglycerides are the main constituents of body fat in humans and other animals, as well as vegetable fat. They are also present in the blood to enable the bidirectional transference of adipose fat and blood glucose from the liver, and are a major component of human skin oils. (Wikipedia) De novo biosynthesis of triglycerides is also known as the phosphatidic acid pathway, and it is mainly associated with the liver and adipose tissue. All membrane-localized enzymes are coloured dark green in the image. First, dihydroxyacetone phosphate (or glycerone phosphate) from glycolysis is used by the cytosolic enzyme glycerol-3-phosphate dehydrogenase [NAD(+)] to synthesize sn-glycerol 3-phosphate. Second, the mitochondrial outer membrane enzyme glycerol-3-phosphate acyltransferase esterifies an acyl-group to the sn-1 position of sn-glycerol 3-phosphate to form 1-acyl-sn-glycerol 3-phosphate (lysophosphatidic acid or LPA). The next three steps are localized to the endoplasmic reticulum membrane. The enzyme 1-acyl-sn-glycerol-3-phosphate acyltransferase converts LPA into phosphatidic acid (1,2-diacyl-sn-glycerol 3-phosphate) by esterifying an acyl-group to the sn-2 position of the glycerol backbone. Next, magnesium-dependent phosphatidate phosphatase catalyzes the conversion of phosphatidic acid into diacylglycerol. Last, the enzyme diacylglycerol O-acyltransferase synthesizes triacylglycerol from diacylglycerol and a fatty acyl-CoA.

Proteins:
Glycerol-3-phosphate acyltransferase 1, mitochondrial (GPAM, Q9HCL2); Glycerol-3-phosphate dehydrogenase [NAD(+)], cytoplasmic (GPD1, P21695); 1-acyl-sn-glycerol-3-phosphate acyltransferase alpha (AGPAT1, Q99943); Diacylglycerol O-acyltransferase 1 (DGAT1, O75907); Phosphatidate phosphatase LPIN1 (LPIN1, Q14693)

Metabolites:
Coenzyme A; DG(i-21:0/i-15:0/0:0); Dihydroxyacetone phosphate; Docosanoyl-CoA; Glycerol 3-phosphate; Hydrogen Ion; Isoheneicosanoyl-CoA; Isopentadecanoyl-CoA; LPA(i-21:0/0:0); NAD; NADH; PA(i-21:0/i-15:0); Phosphate; TG(i-21:0/i-15:0/22:0); Water

Reactions:
1. NADH + Dihydroxyacetone phosphate + Hydrogen Ion => NAD + Glycerol 3-phosphate; enzyme: Glycerol-3-phosphate dehydrogenase [NAD(+)], cytoplasmic (GPD1)
2. Isoheneicosanoyl-CoA + Glycerol 3-phosphate => Coenzyme A + LPA(i-21:0/0:0); enzyme: Glycerol-3-phosphate acyltransferase 1, mitochondrial (GPAM)
3. Isopentadecanoyl-CoA + LPA(i-21:0/0:0) => Coenzyme A + PA(i-21:0/i-15:0); enzyme: 1-acyl-sn-glycerol-3-phosphate acyltransferase alpha (AGPAT1)
4. PA(i-21:0/i-15:0) + Water => DG(i-21:0/i-15:0/0:0) + Phosphate; enzyme: Phosphatidate phosphatase LPIN1 (LPIN1)
5. Docosanoyl-CoA + DG(i-21:0/i-15:0/0:0) => Coenzyme A + TG(i-21:0/i-15:0/22:0); enzyme: Diacylglycerol O-acyltransferase 1 (DGAT1)

Linked pathways:
Glycolysis via Dihydroxyacetone phosphate

References:
PMID 18238778, PMID 21873652, PMID 16214399, PMID 8944226, PMID 24549054, PMID 7772607, PMID 14702039, PMID 17974005

Pathway: De Novo Triacylglycerol Biosynthesis TG(i-21:0/i-15:0/22:0) (SMP0041328, PW042232)